One subsystem of Path2Models BMID000000142643, a genome-scale metabolic model of Nostoc sp. (strain ATCC 29411 / PCC 7524): 29 reactions and 26 genes.
The model assigns no subsystems; reactions are grouped by the KEGG pathway of their KEGG reaction, so a group may be only a fragment of its pathway. Arrows are two-way because the pipeline did not curate directions.

1. L-serine hydro-lyase [adding 1-C-(indol-3-yl)glycerol 3-phosphate; L-tryptophan and glyceraldehyde-3-phosphate-forming], EC 4.2.1.20
   H2O + D-glyceraldehyde 3-phosphate + L-tryptophan zwitterion <-> L-serine + (1S,2R)-1-C-(indol-3-yl)glycerol 3-phosphate(2-)  (intracellular)
   Genes: Nos7524_1516 or Nos7524_3547
   KEGG R02722

2. (1S,2R)-1-C-(indol-3-yl)glycerol 3-phosphate D-glyceraldehyde-3-phosphate-lyase, EC 4.1.2.8, 4.2.1.20
   indole + D-glyceraldehyde 3-phosphate <-> (1S,2R)-1-C-(indol-3-yl)glycerol 3-phosphate(2-)  (intracellular)
   Genes: Nos7524_1516
   KEGG R02340

3. 1-(2-Carboxyphenylamino)-1-deoxy-D-ribulose-5-phosphate carboxy-lyase(cyclizing), EC 4.1.1.48
   H(+) + 1-(2-carboxylatophenylamino)-1-deoxy-D-ribulose 5-phosphate(3-) <-> CO(2) + H2O + (1S,2R)-1-C-(indol-3-yl)glycerol 3-phosphate(2-)  (intracellular)
   Genes: Nos7524_1438 or Nos7524_3530
   KEGG R03508

4. prephenate hydro-lyase (decarboxylating; phenylpyruvate-forming), EC 1.3.1.12, 4.2.1.51, 4.2.1.91
   H(+) + prephenate <-> CO(2) + H2O + keto-phenylpyruvate  (intracellular)
   Genes: Nos7524_4231
   KEGG R01373

5. L-arogenate hydro-lyase (decarboxylating; L-phenylalanine-forming), EC 4.2.1.51, 4.2.1.91
   H(+) + L-arogenate(1-) <-> CO(2) + H2O + L-phenylalanine  (intracellular)
   Genes: Nos7524_4231
   KEGG R00691

6. L-arogenate:NADP+ oxidoreductase, EC 1.3.1.43, 1.3.1.78, 1.3.1.79
   CO(2) + NADPH + L-tyrosine zwitterion <-> NADP(+) + L-arogenate(1-)  (intracellular)
   Genes: Nos7524_2310
   KEGG R00733

7. L-arogenate:NAD+ oxidoreductase, EC 1.3.1.43, 1.3.1.79
   NADH(2-) + CO(2) + L-tyrosine zwitterion <-> L-arogenate(1-) + NAD(+)  (intracellular)
   Genes: Nos7524_2310
   KEGG R00732

8. L-phenylalanine:NAD+ oxidoreductase (deaminating), EC 1.4.1.20, 1.4.1.9
   H2O + NAD(+) + L-phenylalanine <-> H(+) + NADH(2-) + NH4(+) + keto-phenylpyruvate  (intracellular)
   Genes: Nos7524_2289 or Nos7524_4807 or Nos7524_5477
   KEGG R00688

9. shikimate:NAD+ 3-oxidoreductase, EC 1.1.1.-, 1.1.1.25, 1.1.1.282
   H(+) + NADH(2-) + 3-Dehydroshikimate <-> shikimate + NAD(+)  (intracellular)
   Genes: Nos7524_0663
   KEGG R06847

10. ATP:shikimate 3-phosphotransferase, EC 2.7.1.71
   H(+) + 3-phosphoshikimate + ADP <-> ATP + shikimate  (intracellular)
   Genes: Nos7524_0784
   KEGG R02412

11. Shikimate:NADP+ 3-oxidoreductase, EC 1.1.1.25, 1.1.1.282
   H(+) + NADPH + 3-Dehydroshikimate <-> NADP(+) + shikimate  (intracellular)
   Genes: Nos7524_0663
   KEGG R02413

12. Shikimate:pyrroloquinoline-quinone 3-oxidoreductase, EC 1.1.5.8, 1.1.99.25
   3-Dehydroshikimate + pyrroloquinoline quinol(3-) <-> pyrroloquinoline quinone + shikimate  (intracellular)
   Genes: Nos7524_0663
   KEGG R02415

13. chorismate pyruvate-lyase (amino-accepting; anthranilate-forming), EC 4.1.3.27
   H(+) + anthranilate + H2O + pyruvate <-> NH4(+) + chorismate(2-)  (intracellular)
   Genes: Nos7524_0054 or Nos7524_1082 or Nos7524_1440
   KEGG R00985

14. 5-O-(1-Carboxyvinyl)-3-phosphoshikimate phosphate-lyase (chorismate-forming), EC 4.2.3.5
   chorismate(2-) + phosphate <-> 5-O-(1-carboxylatovinyl)-3-phosphonatoshikimate  (intracellular)
   Genes: Nos7524_3600
   KEGG R01714

15. Phosphoenolpyruvate:3-phosphoshikimate 5-O-(1-carboxyvinyl)-transferase, EC 2.5.1.19
   3-phosphoshikimate + phosphoenolpyruvate <-> 5-O-(1-carboxylatovinyl)-3-phosphonatoshikimate + phosphate  (intracellular)
   Genes: Nos7524_0480
   KEGG R03460

16. Chorismate pyruvate-lyase (amino-accepting), EC 4.1.3.27
   H(+) + anthranilate + pyruvate + L-glutamate <-> chorismate(2-) + L-glutamine zwitterion  (intracellular)
   Genes: Nos7524_0054 or Nos7524_1082 or Nos7524_1440
   KEGG R00986

17. Chorismate pyruvatemutase, EC 5.4.99.5
   chorismate(2-) <-> prephenate  (intracellular)
   Genes: Nos7524_2531
   KEGG R01715

18. L-Phenylalanine:oxygen oxidoreductase (deaminating), EC 1.4.3.2
   H2O + dioxygen + L-phenylalanine <-> NH4(+) + keto-phenylpyruvate + hydrogen peroxide  (intracellular)
   Genes: Nos7524_2289 or Nos7524_4807 or Nos7524_5477
   KEGG R00689

19. L-Tyrosine:oxygen oxidoreductase (deaminating), EC 1.4.3.2
   H(+) + H2O + dioxygen + L-tyrosine zwitterion <-> H(+) + NH4(+) + 3-(4-hydroxyphenyl)pyruvate + hydrogen peroxide  (intracellular)
   Genes: Nos7524_2289 or Nos7524_4807 or Nos7524_5477
   KEGG R00729

20. L-tyrosine:2-oxoglutarate aminotransferase, EC 2.6.1.1, 2.6.1.5, 2.6.1.57, 2.6.1.9
   2-oxoglutarate + L-tyrosine zwitterion <-> 3-(4-hydroxyphenyl)pyruvate + L-glutamate  (intracellular)
   Genes: Nos7524_4807 or Nos7524_2289 or Nos7524_5477
   KEGG R00734

21. L-tyrosine:pyruvate aminotransferase, EC 2.6.1.58
   pyruvate + L-tyrosine zwitterion <-> 3-(4-hydroxyphenyl)pyruvate + L-alanine zwitterion  (intracellular)
   Genes: Nos7524_2289 or Nos7524_4807 or Nos7524_5477
   KEGG R09254

22. L-phenylalanine:pyruvate aminotransferase, EC 2.6.1.58
   pyruvate + L-phenylalanine <-> keto-phenylpyruvate + L-alanine zwitterion  (intracellular)
   Genes: Nos7524_2289 or Nos7524_4807 or Nos7524_5477
   KEGG R00692

23. L-Phenylalanine:2-oxoglutarate aminotransferase, EC 2.6.1.1, 2.6.1.24, 2.6.1.42, 2.6.1.5, 2.6.1.57, 2.6.1.58, 2.6.1.60, 2.6.1.7, 2.6.1.9
   2-oxoglutarate + L-phenylalanine <-> keto-phenylpyruvate + L-glutamate  (intracellular)
   Genes: Nos7524_2289 or Nos7524_5477 or Nos7524_4807
   KEGG R00694

24. L-serine hydro-lyase (adding indole; L-tryptophan-forming), EC 4.2.1.122, 4.2.1.20
   H2O + L-tryptophan zwitterion <-> indole + L-serine  (intracellular)
   Genes: Nos7524_3547 or Nos7524_1516
   KEGG R00674

25. Phosphoenolpyruvate:D-erythrose-4-phosphate C-(1-carboxyvinyl)transferase (phosphate hydrolysing, 2-carboxy-2-oxoethyl-forming), EC 2.5.1.54, 4.1.2.15
   H2O + D-erythrose 4-phosphate(2-) + phosphoenolpyruvate <-> 7-phospho-2-dehydro-3-deoxy-D-arabino-heptonate + phosphate  (intracellular)
   Genes: Nos7524_0359 or Nos7524_0915 or Nos7524_2373 or Nos7524_5170
   KEGG R01826

26. 2-Dehydro-3-deoxy-D-arabino-heptonate 7-phosphate phosphate-lyase (cyclyzing), EC 4.2.3.4, 4.6.1.3
   (-)-3-dehydroquinate + phosphate <-> 7-phospho-2-dehydro-3-deoxy-D-arabino-heptonate  (intracellular)
   Genes: Nos7524_1888 or Nos7524_3370
   KEGG R03083

27. N-(5-Phospho-D-ribosyl)anthranilate:pyrophosphate phosphoribosyl-transferase, EC 2.4.2.18
   anthranilate + 5-phosphoribosyl diphosphate <-> diphosphate(3-) + N-(5-phosphonato-beta-D-ribosyl)anthranilate  (intracellular)
   Genes: Nos7524_3117
   KEGG R01073

28. N-(5-Phospho-beta-D-ribosyl)anthranilate ketol-isomerase, EC 5.3.1.24
   N-(5-phosphonato-beta-D-ribosyl)anthranilate <-> 1-(2-carboxylatophenylamino)-1-deoxy-D-ribulose 5-phosphate(3-)  (intracellular)
   Genes: Nos7524_4309
   KEGG R03509

29. 3-Dehydroquinate hydro-lyase, EC 4.2.1.10
   H2O + 3-Dehydroshikimate <-> (-)-3-dehydroquinate  (intracellular)
   Genes: Nos7524_4418
   KEGG R03084

Genes: Nos7524_1516, Nos7524_3547, Nos7524_4807, Nos7524_2289, Nos7524_5477, Nos7524_0359, Nos7524_0915, Nos7524_2373, Nos7524_5170, Nos7524_3600, Nos7524_1438, Nos7524_3530, Nos7524_4309, Nos7524_3117, Nos7524_0054, Nos7524_1082, Nos7524_1440, Nos7524_2531, Nos7524_4231, Nos7524_0480, Nos7524_0784, Nos7524_0663, Nos7524_4418, Nos7524_1888, Nos7524_3370, Nos7524_2310

Subsystem: Phenylalanine, tyrosine and tryptophan biosynthesis